# Caprolactam degradation - Agarivorans sp. B2Z047
KEGG pathway agq00930
Organism: Agarivorans sp. B2Z047 (Prokaryotes > Bacteria > other Gammaproteobacteria > Agarivorans)
Projected from a reference pathway through KEGG orthologs, so not all of it need apply to this organism.
Class: Metabolism > Xenobiotics biodegradation and metabolism

## Reactions
- epsilon-Caprolactone => 6-Hydroxyhexanoic acid. epsilon-Caprolactone + H2O <=> 6-Hydroxyhexanoic acid (R03751, EC 3.1.1.17). Catalysed by gluconolactonase: LQZ07_04125.
- 5-Carboxy-2-pentenoyl-CoA => (3S)-3-Hydroxyadipyl-CoA. 5-Carboxy-2-pentenoyl-CoA + H2O <=> (3S)-3-Hydroxyadipyl-CoA (R06942, EC 4.2.1.17). Catalysed by 3-hydroxyacyl-CoA dehydrogenase / enoyl-CoA hydratase / 3-hydroxybutyryl-CoA epimerase: fadJ (LQZ07_15580); 3-hydroxyacyl-CoA dehydrogenase / enoyl-CoA hydratase / 3-hydroxybutyryl-CoA epimerase / enoyl-CoA isomerase: fadB (LQZ07_00095).
- (3S)-3-Hydroxyadipyl-CoA => 3-Oxoadipyl-CoA. (3S)-3-Hydroxyadipyl-CoA + NAD+ <=> 3-Oxoadipyl-CoA + NADH + H+ (R06941, EC 1.1.1.35). Catalysed by 3-hydroxyacyl-CoA dehydrogenase / enoyl-CoA hydratase / 3-hydroxybutyryl-CoA epimerase: fadJ; 3-hydroxyacyl-CoA dehydrogenase / enoyl-CoA hydratase / 3-hydroxybutyryl-CoA epimerase / enoyl-CoA isomerase: fadB.
